One subsystem of MGYG000313469.gff (ParkinsonLab/ChickenGIT_modeling), a genome-scale metabolic model of an organism or community that the file does not name: 4 reactions and 2 genes.

1. 1,2-Ethanediol:NAD+ oxidoreductase, EC 1.1.1.77
   NAD + 1,2-Ethanediol ⇌ H+ + NADH + Glycolaldehyde  (cytosol)
   Genes: MGYG000313469_40_12112_9533 or MGYG000313469_72_3470_2340

2. Propane-1,2-diol:NAD+ oxidoreductase, EC 1.1.1.77
   NAD + 1,2-Propanediol ⇌ H+ + NADH + L-Lactaldehyde  (cytosol)
   Genes: MGYG000313469_40_12112_9533 or MGYG000313469_72_3470_2340

3. (S)-Propane-1,2-diol:NAD+ oxidoreductase, EC 1.1.1.77
   NAD + (2S)-propane-1,2-diol ⇌ H+ + NADH + L-Lactaldehyde  (cytosol)
   Genes: MGYG000313469_40_12112_9533 or MGYG000313469_72_3470_2340

4. (R)-Propane-1,2-diol:NAD+ oxidoreductase, EC 1.1.1.77
   NAD + (R)-1,2-Propanediol ⇌ H+ + NADH + D-Lactaldehyde  (cytosol)
   Genes: MGYG000313469_40_12112_9533 or MGYG000313469_72_3470_2340

Subsystem: ethylene glycol degradation